Pathway: Pentose phosphate pathway - Bacillus velezensis UCMB5113
KEGG pathway bamn00030
Organism: Bacillus velezensis UCMB5113 (Prokaryotes > Bacteria > Bacilli > Bacillus)
Genes are placed on KEGG's reference pathway by orthology. The organism may not use every step.
Class: Metabolism > Carbohydrate metabolism

## Pentose phosphate pathway (Pentose phosphate cycle) (module M00004, complete in this genome)
(1) beta-D-Glucose 6-phosphate => D-Glucono-1,5-lactone 6-phosphate. beta-D-Glucose 6-phosphate + NADP+ <=> D-Glucono-1,5-lactone 6-phosphate + NADPH + H+ (R02736, EC 1.1.1.363, 1.1.1.49). Catalysed by glucose-6-phosphate 1-dehydrogenase: zwf (BASU_2141). Alternatively: beta-D-Glucose 6-phosphate + NAD+ <=> D-Glucono-1,5-lactone 6-phosphate + NADH + H+ (R10907, EC 1.1.1.363). Catalysed by glucose-6-phosphate 1-dehydrogenase: zwf.
(2) D-Glucono-1,5-lactone 6-phosphate => 6-Phospho-D-gluconate. D-Glucono-1,5-lactone 6-phosphate + H2O <=> 6-Phospho-D-gluconate (R02035, EC 3.1.1.31). Catalysed by 6-phosphogluconolactonase: ykgB (BASU_1242).
(3) 6-Phospho-D-gluconate => D-Ribulose 5-phosphate. 6-Phospho-D-gluconate + NADP+ <=> D-Ribulose 5-phosphate + CO2 + NADPH + H+ (R01528, EC 1.1.1.44). Catalysed by 6-phosphogluconate dehydrogenase: gndA (BASU_2142). Alternatively: 6-Phospho-D-gluconate + NAD+ <=> D-Ribulose 5-phosphate + CO2 + NADH + H+ (R10221, EC 1.1.1.343). Catalysed by 6-phosphogluconate dehydrogenase: gndA.
(4) D-Ribulose 5-phosphate <=> D-Xylulose 5-phosphate (R01529, EC 5.1.3.1). Catalysed by ribulose-phosphate 3-epimerase: rpe (BASU_1518).
(5) From the product of step 3: D-Ribulose 5-phosphate <=> D-Ribose 5-phosphate. D-Ribose 5-phosphate <=> D-Ribulose 5-phosphate (R01056, EC 5.3.1.6). Catalysed by ribose 5-phosphate isomerase B: ywlF (BASU_3320).
(6) D-Ribose 5-phosphate + D-Xylulose 5-phosphate <=> Sedoheptulose 7-phosphate + D-Glyceraldehyde 3-phosphate. Sedoheptulose 7-phosphate + D-Glyceraldehyde 3-phosphate <=> D-Ribose 5-phosphate + D-Xylulose 5-phosphate (R01641, EC 2.2.1.1). Catalysed by transketolase: tkt (BASU_1725).
(7) Sedoheptulose 7-phosphate + D-Glyceraldehyde 3-phosphate <=> D-Erythrose 4-phosphate + D-Fructose 6-phosphate (R08575, EC 2.2.1.2). Catalysed by transaldolase: ywjH (BASU_3339).
(8) D-Erythrose 4-phosphate + D-Xylulose 5-phosphate <=> D-Fructose 6-phosphate + D-Glyceraldehyde 3-phosphate. D-Fructose 6-phosphate + D-Glyceraldehyde 3-phosphate <=> D-Erythrose 4-phosphate + D-Xylulose 5-phosphate (R01067, EC 2.2.1.1). Catalysed by transketolase: tkt.
(9) D-Fructose 6-phosphate <=> alpha-D-Glucose 6-phosphate. alpha-D-Glucose 6-phosphate <=> D-Fructose 6-phosphate (R13199, EC 5.3.1.9). Catalysed by glucose-6-phosphate isomerase: pgi (BASU_2762).
(10) alpha-D-Glucose 6-phosphate <=> beta-D-Glucose 6-phosphate (R02739, EC 5.3.1.9). Catalysed by glucose-6-phosphate isomerase: pgi.

## Formaldehyde assimilation, ribulose monophosphate pathway (module M00345, complete in this genome)
(1) D-Ribulose 5-phosphate + Formaldehyde <=> D-arabino-Hex-3-ulose 6-phosphate (R05338, EC 4.1.2.43). Catalysed by 3-hexulose-6-phosphate synthase: hxlA (BASU_0321).
(2) D-arabino-Hex-3-ulose 6-phosphate <=> D-Fructose 6-phosphate (R05339, EC 5.3.1.27). Catalysed by 6-phospho-3-hexuloisomerase: hxlB (BASU_0320).
(3) D-Fructose 6-phosphate => D-Fructose 1,6-bisphosphate. ATP + D-Fructose 6-phosphate <=> ADP + D-Fructose 1,6-bisphosphate (R00756, EC 2.7.1.11). Catalysed by 6-phosphofructokinase 1: pfkA (BASU_2571).
(4) D-Fructose 1,6-bisphosphate <=> D-Glyceraldehyde 3-phosphate. D-Fructose 1,6-bisphosphate <=> Glycerone phosphate + D-Glyceraldehyde 3-phosphate (R01068, EC 4.1.2.13). Catalysed by fructose-bisphosphate aldolase, class II: fbaA (BASU_3340).

## Further reactions
  2-Dehydro-3-deoxy-6-phospho-D-gluconate <=> D-Glyceraldehyde 3-phosphate + Pyruvate (R05605, EC 4.1.2.14). Catalysed by 2-dehydro-3-deoxyphosphogluconate aldolase / (4S)-4-hydroxy-2-oxoglutarate aldolase: kdgA (BASU_1753).
  D-Ribose 5-phosphate <=> 5-Phospho-alpha-D-ribose 1-diphosphate. ATP + D-Ribose 5-phosphate <=> AMP + 5-Phospho-alpha-D-ribose 1-diphosphate (R01049, EC 2.7.6.1). Catalysed by ribose-phosphate pyrophosphokinase: prs (BASU_0055).
  2-Dehydro-3-deoxy-D-gluconate => 2-Dehydro-3-deoxy-6-phospho-D-gluconate. ATP + 2-Dehydro-3-deoxy-D-gluconate <=> ADP + 2-Dehydro-3-deoxy-6-phospho-D-gluconate (R01541, EC 2.7.1.45). Catalysed by 2-dehydro-3-deoxygluconokinase: BASU_1751.
  D-Fructose 1,6-bisphosphate => D-Fructose 6-phosphate. D-Fructose 1,6-bisphosphate + H2O <=> D-Fructose 6-phosphate + Orthophosphate (R00762, EC 3.1.3.11). Catalysed by fructose-1,6-bisphosphatase II: ywjI (BASU_3337); fructose-1,6-bisphosphatase III: fbp (BASU_3610).
  alpha-D-Glucose 6-phosphate <=> beta-D-Fructose 6-phosphate (R02740, EC 5.3.1.9). Catalysed by glucose-6-phosphate isomerase: pgi.
  D-Gluconic acid => 6-Phospho-D-gluconate. ATP + D-Gluconic acid <=> ADP + 6-Phospho-D-gluconate (R01737, EC 2.7.1.12). Catalysed by gluconokinase: gntK (BASU_3057).
  D-Gluconic acid <=> 2-Keto-D-gluconic acid. D-Gluconic acid + NADP+ <=> 2-Keto-D-gluconic acid + NADPH + H+ (R01739, EC 1.1.1.215). Catalysed by glyoxylate/hydroxypyruvate/2-ketogluconate reductase: yvcT (BASU_3107).
  D-Ribose <=> D-Ribose 5-phosphate. ATP + D-Ribose <=> ADP + D-Ribose 5-phosphate (R01051, EC 2.7.1.15). Catalysed by ribokinase: rbsK (BASU_3228).
  alpha-D-Ribose 1-phosphate <=> D-Ribose 5-phosphate (R01057, EC 5.4.2.2, 5.4.2.7). Catalysed by phosphoglucomutase: pgcA (BASU_0896); phosphopentomutase: drm (BASU_2089).
  beta-D-Glucose <=> D-Glucono-1,5-lactone. beta-D-Glucose + NAD+ <=> D-Glucono-1,5-lactone + NADH + H+ (R01520, EC 1.1.1.47). Catalysed by glucose 1-dehydrogenase: ycdF (BASU_0266), gdh (BASU_0376).
  beta-D-Glucose <=> D-Glucono-1,5-lactone. beta-D-Glucose + NADP+ <=> D-Glucono-1,5-lactone + NADPH + H+ (R01521, EC 1.1.1.47). Catalysed by glucose 1-dehydrogenase: ycdF, gdh.
  2-Deoxy-D-ribose 1-phosphate <=> 2-Deoxy-D-ribose 5-phosphate (R02749, EC 5.4.2.7). Catalysed by phosphopentomutase: drm.
  2-Deoxy-D-ribose 5-phosphate <=> D-Glyceraldehyde 3-phosphate. 2-Deoxy-D-ribose 5-phosphate <=> D-Glyceraldehyde 3-phosphate + Acetaldehyde (R01066, EC 4.1.2.4). Catalysed by deoxyribose-phosphate aldolase: deoC (BASU_3564).
  Deoxyribose <=> 2-Deoxy-D-ribose 5-phosphate. 2-Deoxy-D-ribose 5-phosphate + ADP <=> Deoxyribose + ATP (R02750, EC 2.7.1.15). Catalysed by ribokinase: rbsK.

## Modules complete in this genome
  Formaldehyde assimilation, ribulose monophosphate pathway (M00345)
  Pentose phosphate pathway (Pentose phosphate cycle) (M00004)
  PRPP biosynthesis, ribose-5P => PRPP (M00005)
  Pentose phosphate pathway, oxidative phase, glucose-6P => ribulose-5P (M00006)
  Pentose phosphate pathway, non-oxidative phase, fructose-6P => ribose-5P (M00007)
  Galacturonate degradation, bacteria, galacturonate => pyruvate + glyceraldehyde-3P (M00631)
